Glyoxylate and dicarboxylate metabolism in Pseudomonas putida KT2440
Subsystem of m9-EX_cit_e:7.44Context_Model (extrevaro/e-merlin), a genome-scale metabolic model of Pseudomonas putida KT2440. It holds 3 reactions and 5 genes.
The model file names no subsystems; reactions are grouped by the subsystem or pathway that their identifiers have in BiGG, VMH, KEGG or MetaCyc, so a group may be only a fragment of its pathway.

reaction | equation | compartment | EC | gene rule | PMID
Glycolate oxidase | Glycolate C2H3O3 + O2 -> Glyoxylate + Hydrogen peroxide | cytosol | 1.1.3.15 | PP_3745 and PP_3746 and PP_3747 | -
Glycine oxidase | Glycine + H2O + O2 -> Glyoxylate + Hydrogen peroxide + Ammonium | cytosol | 1.4.3.19, 1.4.3.3 | PP_0612 | -
(3R)-3-Hydroxybutanoyl-CoA hydro-lyase | (R)-3-Hydroxybutyryl-CoA <-> Crotonoyl-CoA + H2O | cytosol | 4.2.1.55 | PP_4817 | -

Genes: PP_3745, PP_3746, PP_3747, PP_0612, PP_4817